Fatty acid metabolism - Rhodobacteraceae bacterium SC52
KEGG pathway faq01212
Organism: Rhodobacteraceae bacterium SC52 (Prokaryotes > Bacteria > Alphaproteobacteria > unclassified Paracoccaceae)
Genes are placed on KEGG's reference pathway by orthology. The organism may not use every step.
Only part of this genome's gene assignments is listed here.
Class: Pathway map

[Fatty acid biosynthesis, elongation (module M00083, complete in this genome)]
1. Acetyl-[acyl-carrier protein] + Malonyl-[acyl-carrier protein] => Acetoacetyl-[acp]. Acetyl-[acyl-carrier protein] + Malonyl-[acyl-carrier protein] <=> Acetoacetyl-[acp] + CO2 + Acyl-carrier protein (R04355, EC 2.3.1.179, 2.3.1.41). Catalysed by 3-oxoacyl-[acyl-carrier-protein] synthase I: fabB (G5B39_05940); 3-oxoacyl-[acyl-carrier-protein] synthase II: fabF (G5B39_06510).
2. Acetoacetyl-[acp] => (3R)-3-Hydroxybutanoyl-[acyl-carrier protein]. (3R)-3-Hydroxybutanoyl-[acyl-carrier protein] + NADP+ <=> Acetoacetyl-[acp] + NADPH + H+ (R04533, EC 1.1.1.100). Catalysed by 3-oxoacyl-[acyl-carrier protein] reductase: fabG (G5B39_07325), G5B39_14915.
3. (3R)-3-Hydroxybutanoyl-[acyl-carrier protein] => But-2-enoyl-[acyl-carrier protein]. (3R)-3-Hydroxybutanoyl-[acyl-carrier protein] <=> But-2-enoyl-[acyl-carrier protein] + H2O (R04428, EC 4.2.1.59). Catalysed by 3-hydroxyacyl-[acyl-carrier protein] dehydratase / trans-2-decenoyl-[acyl-carrier protein] isomerase: fabA (G5B39_05945); 3-hydroxyacyl-[acyl-carrier-protein] dehydratase: fabZ (G5B39_06215).
4. But-2-enoyl-[acyl-carrier protein] => Butyryl-[acp]. Butyryl-[acp] + NAD+ <=> But-2-enoyl-[acyl-carrier protein] + NADH + H+ (R04429, EC 1.3.1.9). Catalysed by enoyl-[acyl-carrier protein] reductase I: G5B39_05935, fabI (G5B39_12100), fabI (G5B39_17075). Alternatively: Butyryl-[acp] + NADP+ <=> But-2-enoyl-[acyl-carrier protein] + NADPH + H+ (R04430, EC 1.3.1.10). Catalysed by enoyl-[acyl-carrier protein] reductase I: G5B39_05935, fabI.
5. Butyryl-[acp] + Malonyl-[acyl-carrier protein] => 3-Oxohexanoyl-[acp]. Butyryl-[acp] + Malonyl-[acyl-carrier protein] <=> 3-Oxohexanoyl-[acp] + CO2 + Acyl-carrier protein (R04952, EC 2.3.1.179, 2.3.1.41). Catalysed by 3-oxoacyl-[acyl-carrier-protein] synthase I: fabB; 3-oxoacyl-[acyl-carrier-protein] synthase II: fabF.
6. 3-Oxohexanoyl-[acp] => (3R)-3-Hydroxyhexanoyl-[acyl-carrier protein]. (3R)-3-Hydroxyhexanoyl-[acyl-carrier protein] + NADP+ <=> 3-Oxohexanoyl-[acp] + NADPH + H+ (R04953, EC 1.1.1.100). Catalysed by 3-oxoacyl-[acyl-carrier protein] reductase: fabG, G5B39_14915.
7. (3R)-3-Hydroxyhexanoyl-[acyl-carrier protein] => trans-Hex-2-enoyl-[acp]. (3R)-3-Hydroxyhexanoyl-[acyl-carrier protein] <=> trans-Hex-2-enoyl-[acp] + H2O (R04954, EC 4.2.1.59). Catalysed by 3-hydroxyacyl-[acyl-carrier protein] dehydratase / trans-2-decenoyl-[acyl-carrier protein] isomerase: fabA; 3-hydroxyacyl-[acyl-carrier-protein] dehydratase: fabZ.
8. trans-Hex-2-enoyl-[acp] => Hexanoyl-[acp]. Hexanoyl-[acp] + NAD+ <=> trans-Hex-2-enoyl-[acp] + NADH + H+ (R04955, EC 1.3.1.9). Catalysed by enoyl-[acyl-carrier protein] reductase I: G5B39_05935, fabI. Alternatively: Hexanoyl-[acp] + NADP+ <=> trans-Hex-2-enoyl-[acp] + NADPH + H+ (R04956, EC 1.3.1.10). Catalysed by enoyl-[acyl-carrier protein] reductase I: G5B39_05935, fabI.
9. Hexanoyl-[acp] + Malonyl-[acyl-carrier protein] => 3-Oxooctanoyl-[acp]. Hexanoyl-[acp] + Malonyl-[acyl-carrier protein] <=> 3-Oxooctanoyl-[acp] + CO2 + Acyl-carrier protein (R04957, EC 2.3.1.179, 2.3.1.41). Catalysed by 3-oxoacyl-[acyl-carrier-protein] synthase I: fabB; 3-oxoacyl-[acyl-carrier-protein] synthase II: fabF.
10. 3-Oxooctanoyl-[acp] => (3R)-3-Hydroxyoctanoyl-[acyl-carrier protein]. (3R)-3-Hydroxyoctanoyl-[acyl-carrier protein] + NADP+ <=> 3-Oxooctanoyl-[acp] + NADPH + H+ (R04536, EC 1.1.1.100). Catalysed by 3-oxoacyl-[acyl-carrier protein] reductase: fabG, G5B39_14915.
11. (3R)-3-Hydroxyoctanoyl-[acyl-carrier protein] => trans-Oct-2-enoyl-[acp]. (3R)-3-Hydroxyoctanoyl-[acyl-carrier protein] <=> trans-Oct-2-enoyl-[acp] + H2O (R04537, EC 4.2.1.59). Catalysed by 3-hydroxyacyl-[acyl-carrier protein] dehydratase / trans-2-decenoyl-[acyl-carrier protein] isomerase: fabA; 3-hydroxyacyl-[acyl-carrier-protein] dehydratase: fabZ.
12. trans-Oct-2-enoyl-[acp] => Octanoyl-[acp]. Octanoyl-[acp] + NAD+ <=> trans-Oct-2-enoyl-[acp] + NADH + H+ (R04958, EC 1.3.1.9). Catalysed by enoyl-[acyl-carrier protein] reductase I: G5B39_05935, fabI. Alternatively: Octanoyl-[acp] + NADP+ <=> trans-Oct-2-enoyl-[acp] + NADPH + H+ (R04959, EC 1.3.1.10). Catalysed by enoyl-[acyl-carrier protein] reductase I: G5B39_05935, fabI.
13. Octanoyl-[acp] + Malonyl-[acyl-carrier protein] => 3-Oxodecanoyl-[acp]. Octanoyl-[acp] + Malonyl-[acyl-carrier protein] <=> 3-Oxodecanoyl-[acp] + CO2 + Acyl-carrier protein (R04960, EC 2.3.1.179, 2.3.1.41). Catalysed by 3-oxoacyl-[acyl-carrier-protein] synthase I: fabB; 3-oxoacyl-[acyl-carrier-protein] synthase II: fabF.
14. 3-Oxodecanoyl-[acp] => (3R)-3-Hydroxydecanoyl-[acyl-carrier protein]. (3R)-3-Hydroxydecanoyl-[acyl-carrier protein] + NADP+ <=> 3-Oxodecanoyl-[acp] + NADPH (R04534, EC 1.1.1.100). Catalysed by 3-oxoacyl-[acyl-carrier protein] reductase: fabG, G5B39_14915.
15. (3R)-3-Hydroxydecanoyl-[acyl-carrier protein] => trans-Dec-2-enoyl-[acp]. (3R)-3-Hydroxydecanoyl-[acyl-carrier protein] <=> trans-Dec-2-enoyl-[acp] + H2O (R04535, EC 4.2.1.59). Catalysed by 3-hydroxyacyl-[acyl-carrier protein] dehydratase / trans-2-decenoyl-[acyl-carrier protein] isomerase: fabA; 3-hydroxyacyl-[acyl-carrier-protein] dehydratase: fabZ.
16. trans-Dec-2-enoyl-[acp] => Decanoyl-[acp]. Decanoyl-[acp] + NAD+ <=> trans-Dec-2-enoyl-[acp] + NADH + H+ (R04961, EC 1.3.1.9). Catalysed by enoyl-[acyl-carrier protein] reductase I: G5B39_05935, fabI. Alternatively: Decanoyl-[acp] + NADP+ <=> trans-Dec-2-enoyl-[acp] + NADPH + H+ (R04962, EC 1.3.1.10). Catalysed by enoyl-[acyl-carrier protein] reductase I: G5B39_05935, fabI.
17. Decanoyl-[acp] + Malonyl-[acyl-carrier protein] => 3-Oxododecanoyl-[acp]. Decanoyl-[acp] + Malonyl-[acyl-carrier protein] <=> 3-Oxododecanoyl-[acp] + CO2 + Acyl-carrier protein (R04963, EC 2.3.1.179, 2.3.1.41). Catalysed by 3-oxoacyl-[acyl-carrier-protein] synthase I: fabB; 3-oxoacyl-[acyl-carrier-protein] synthase II: fabF.
18. 3-Oxododecanoyl-[acp] => (3R)-3-Hydroxydodecanoyl-[acyl-carrier protein]. (3R)-3-Hydroxydodecanoyl-[acyl-carrier protein] + NADP+ <=> 3-Oxododecanoyl-[acp] + NADPH + H+ (R04964, EC 1.1.1.100). Catalysed by 3-oxoacyl-[acyl-carrier protein] reductase: fabG, G5B39_14915.
19. (3R)-3-Hydroxydodecanoyl-[acyl-carrier protein] => trans-Dodec-2-enoyl-[acp]. (3R)-3-Hydroxydodecanoyl-[acyl-carrier protein] <=> trans-Dodec-2-enoyl-[acp] + H2O (R04965, EC 4.2.1.59). Catalysed by 3-hydroxyacyl-[acyl-carrier protein] dehydratase / trans-2-decenoyl-[acyl-carrier protein] isomerase: fabA; 3-hydroxyacyl-[acyl-carrier-protein] dehydratase: fabZ.
20. trans-Dodec-2-enoyl-[acp] => Dodecanoyl-[acyl-carrier protein]. Dodecanoyl-[acyl-carrier protein] + NAD+ <=> trans-Dodec-2-enoyl-[acp] + NADH + H+ (R04724, EC 1.3.1.9). Catalysed by enoyl-[acyl-carrier protein] reductase I: G5B39_05935, fabI. Alternatively: Dodecanoyl-[acyl-carrier protein] + NADP+ <=> trans-Dodec-2-enoyl-[acp] + NADPH + H+ (R04725, EC 1.3.1.10). Catalysed by enoyl-[acyl-carrier protein] reductase I: G5B39_05935, fabI.
21. Dodecanoyl-[acyl-carrier protein] + Malonyl-[acyl-carrier protein] => 3-Oxotetradecanoyl-[acp]. Dodecanoyl-[acyl-carrier protein] + Malonyl-[acyl-carrier protein] <=> 3-Oxotetradecanoyl-[acp] + CO2 + Acyl-carrier protein (R04726, EC 2.3.1.179, 2.3.1.41). Catalysed by 3-oxoacyl-[acyl-carrier-protein] synthase I: fabB; 3-oxoacyl-[acyl-carrier-protein] synthase II: fabF.
22. 3-Oxotetradecanoyl-[acp] => (3R)-3-Hydroxytetradecanoyl-[acyl-carrier protein]. (3R)-3-Hydroxytetradecanoyl-[acyl-carrier protein] + NADP+ <=> 3-Oxotetradecanoyl-[acp] + NADPH + H+ (R04566, EC 1.1.1.100). Catalysed by 3-oxoacyl-[acyl-carrier protein] reductase: fabG, G5B39_14915.
23. (3R)-3-Hydroxytetradecanoyl-[acyl-carrier protein] => trans-Tetradec-2-enoyl-[acp]. (3R)-3-Hydroxytetradecanoyl-[acyl-carrier protein] <=> trans-Tetradec-2-enoyl-[acp] + H2O (R04568, EC 4.2.1.59). Catalysed by 3-hydroxyacyl-[acyl-carrier protein] dehydratase / trans-2-decenoyl-[acyl-carrier protein] isomerase: fabA; 3-hydroxyacyl-[acyl-carrier-protein] dehydratase: fabZ.
24. trans-Tetradec-2-enoyl-[acp] => Tetradecanoyl-[acp]. Tetradecanoyl-[acp] + NAD+ <=> trans-Tetradec-2-enoyl-[acp] + NADH + H+ (R04966, EC 1.3.1.9). Catalysed by enoyl-[acyl-carrier protein] reductase I: G5B39_05935, fabI. Alternatively: Tetradecanoyl-[acp] + NADP+ <=> trans-Tetradec-2-enoyl-[acp] + NADPH + H+ (R04967, EC 1.3.1.10). Catalysed by enoyl-[acyl-carrier protein] reductase I: G5B39_05935, fabI.
25. Tetradecanoyl-[acp] + Malonyl-[acyl-carrier protein] => 3-Oxohexadecanoyl-[acp]. Tetradecanoyl-[acp] + Malonyl-[acyl-carrier protein] <=> 3-Oxohexadecanoyl-[acp] + CO2 + Acyl-carrier protein (R04968, EC 2.3.1.179, 2.3.1.41). Catalysed by 3-oxoacyl-[acyl-carrier-protein] synthase I: fabB; 3-oxoacyl-[acyl-carrier-protein] synthase II: fabF.
26. 3-Oxohexadecanoyl-[acp] => (3R)-3-Hydroxypalmitoyl-[acyl-carrier protein]. (3R)-3-Hydroxypalmitoyl-[acyl-carrier protein] + NADP+ <=> 3-Oxohexadecanoyl-[acp] + NADPH + H+ (R04543, EC 1.1.1.100). Catalysed by 3-oxoacyl-[acyl-carrier protein] reductase: fabG, G5B39_14915.
27. (3R)-3-Hydroxypalmitoyl-[acyl-carrier protein] => trans-Hexadec-2-enoyl-[acp]. (3R)-3-Hydroxypalmitoyl-[acyl-carrier protein] <=> trans-Hexadec-2-enoyl-[acp] + H2O (R04544, EC 4.2.1.59). Catalysed by 3-hydroxyacyl-[acyl-carrier protein] dehydratase / trans-2-decenoyl-[acyl-carrier protein] isomerase: fabA; 3-hydroxyacyl-[acyl-carrier-protein] dehydratase: fabZ.
28. trans-Hexadec-2-enoyl-[acp] => Hexadecanoyl-[acp]. Hexadecanoyl-[acp] + NAD+ <=> trans-Hexadec-2-enoyl-[acp] + NADH + H+ (R04969, EC 1.3.1.9). Catalysed by enoyl-[acyl-carrier protein] reductase I: G5B39_05935, fabI. Alternatively: Hexadecanoyl-[acp] + NADP+ <=> trans-Hexadec-2-enoyl-[acp] + NADPH + H+ (R04970, EC 1.3.1.10). Catalysed by enoyl-[acyl-carrier protein] reductase I: G5B39_05935, fabI.

[Fatty acid biosynthesis, initiation (module M00082, complete in this genome)]
1. Acetyl-CoA => Malonyl-CoA. ATP + Acetyl-CoA + HCO3- <=> ADP + Orthophosphate + Malonyl-CoA (R00742, EC 6.4.1.2). Catalysed by acetyl-CoA carboxylase, biotin carboxylase subunit: accC (G5B39_07580); acetyl-CoA carboxylase carboxyl transferase subunit alpha: G5B39_01165; acetyl-CoA carboxylase carboxyl transferase subunit beta: G5B39_02425; acetyl-CoA carboxylase biotin carboxyl carrier protein: accB (G5B39_07585).
2. Malonyl-CoA => Malonyl-[acyl-carrier protein]. Malonyl-CoA + Acyl-carrier protein <=> CoA + Malonyl-[acyl-carrier protein] (R01626, EC 2.3.1.39). Catalysed by [acyl-carrier-protein] S-malonyltransferase: fabD (G5B39_07320).
3. From the substrate of step 1: Acetyl-CoA => Acetyl-[acyl-carrier protein]. Reaction R01624.
4. Acetyl-[acyl-carrier protein] + Malonyl-[acyl-carrier protein] => Acetoacetyl-[acp]. Reaction R04355 (fabB, fabF), as in step 1 of module M00083.
* Alternative to steps 3-4: Acetyl-CoA + Malonyl-[acyl-carrier protein] => Acetoacetyl-[acp]. Acetyl-CoA + Malonyl-[acyl-carrier protein] <=> Acetoacetyl-[acp] + CoA + CO2 (R10707, EC 2.3.1.180). Catalysed by 3-oxoacyl-[acyl-carrier-protein] synthase III: G5B39_07360.

[Further reactions]
* trans-Hexadec-2-enoyl-CoA <=> (S)-3-Hydroxyhexadecanoyl-CoA. (S)-3-Hydroxyhexadecanoyl-CoA <=> trans-Hexadec-2-enoyl-CoA + H2O (R04738, EC 4.2.1.17). Catalysed by 3-hydroxyacyl-CoA dehydrogenase / enoyl-CoA hydratase / 3-hydroxybutyryl-CoA epimerase: G5B39_00385.
* (S)-3-Hydroxyhexadecanoyl-CoA <=> 3-Oxopalmitoyl-CoA. (S)-3-Hydroxyhexadecanoyl-CoA + NAD+ <=> 3-Oxopalmitoyl-CoA + NADH + H+ (R04737, EC 1.1.1.35). Catalysed by 3-hydroxyacyl-CoA dehydrogenase / enoyl-CoA hydratase / 3-hydroxybutyryl-CoA epimerase: G5B39_00385.
* trans-Tetradec-2-enoyl-CoA <=> (S)-3-Hydroxytetradecanoyl-CoA. (S)-3-Hydroxytetradecanoyl-CoA <=> trans-Tetradec-2-enoyl-CoA + H2O (R04740, EC 4.2.1.17). Catalysed by 3-hydroxyacyl-CoA dehydrogenase / enoyl-CoA hydratase / 3-hydroxybutyryl-CoA epimerase: G5B39_00385.
* (S)-3-Hydroxytetradecanoyl-CoA <=> 3-Oxotetradecanoyl-CoA. (S)-3-Hydroxytetradecanoyl-CoA + NAD+ <=> 3-Oxotetradecanoyl-CoA + NADH (R04739, EC 1.1.1.35). Catalysed by 3-hydroxyacyl-CoA dehydrogenase / enoyl-CoA hydratase / 3-hydroxybutyryl-CoA epimerase: G5B39_00385.
* 2-trans-Dodecenoyl-CoA <=> (S)-3-Hydroxydodecanoyl-CoA. (S)-3-Hydroxydodecanoyl-CoA <=> 2-trans-Dodecenoyl-CoA + H2O (R04170, EC 4.2.1.17). Catalysed by 3-hydroxyacyl-CoA dehydrogenase / enoyl-CoA hydratase / 3-hydroxybutyryl-CoA epimerase: G5B39_00385.
* (S)-3-Hydroxydodecanoyl-CoA <=> 3-Oxododecanoyl-CoA. (S)-3-Hydroxydodecanoyl-CoA + NAD+ <=> 3-Oxododecanoyl-CoA + NADH + H+ (R04741, EC 1.1.1.35). Catalysed by 3-hydroxyacyl-CoA dehydrogenase / enoyl-CoA hydratase / 3-hydroxybutyryl-CoA epimerase: G5B39_00385.
* trans-Dec-2-enoyl-CoA <=> (S)-Hydroxydecanoyl-CoA. (S)-Hydroxydecanoyl-CoA <=> trans-Dec-2-enoyl-CoA + H2O (R04744, EC 4.2.1.17). Catalysed by 3-hydroxyacyl-CoA dehydrogenase / enoyl-CoA hydratase / 3-hydroxybutyryl-CoA epimerase: G5B39_00385.
* trans-Oct-2-enoyl-CoA <=> (S)-3-Hydroxyoctanoyl-CoA. (S)-3-Hydroxyoctanoyl-CoA <=> trans-Oct-2-enoyl-CoA + H2O (R04746, EC 4.2.1.17). Catalysed by 3-hydroxyacyl-CoA dehydrogenase / enoyl-CoA hydratase / 3-hydroxybutyryl-CoA epimerase: G5B39_00385.
* (S)-3-Hydroxyoctanoyl-CoA <=> 3-Oxooctanoyl-CoA. (S)-3-Hydroxyoctanoyl-CoA + NAD+ <=> 3-Oxooctanoyl-CoA + NADH + H+ (R04745, EC 1.1.1.35). Catalysed by 3-hydroxyacyl-CoA dehydrogenase / enoyl-CoA hydratase / 3-hydroxybutyryl-CoA epimerase: G5B39_00385.
* trans-Hex-2-enoyl-CoA <=> (S)-Hydroxyhexanoyl-CoA. (S)-Hydroxyhexanoyl-CoA <=> trans-Hex-2-enoyl-CoA + H2O (R04749, EC 4.2.1.17). Catalysed by 3-hydroxyacyl-CoA dehydrogenase / enoyl-CoA hydratase / 3-hydroxybutyryl-CoA epimerase: G5B39_00385.
* (S)-Hydroxyhexanoyl-CoA <=> 3-Oxohexanoyl-CoA. (S)-Hydroxyhexanoyl-CoA + NAD+ <=> 3-Oxohexanoyl-CoA + NADH + H+ (R04748, EC 1.1.1.35). Catalysed by 3-hydroxyacyl-CoA dehydrogenase / enoyl-CoA hydratase / 3-hydroxybutyryl-CoA epimerase: G5B39_00385.
* 3-Oxohexanoyl-CoA <=> Butanoyl-CoA + Acetyl-CoA. Acetyl-CoA + Butanoyl-CoA <=> CoA + 3-Oxohexanoyl-CoA (R01177, EC 2.3.1.9). Catalysed by acetyl-CoA C-acetyltransferase: G5B39_00375, G5B39_03550, G5B39_06890.
* Crotonoyl-CoA <=> (S)-3-Hydroxybutanoyl-CoA. (S)-3-Hydroxybutanoyl-CoA <=> Crotonoyl-CoA + H2O (R03026, EC 4.2.1.17). Catalysed by 3-hydroxyacyl-CoA dehydrogenase / enoyl-CoA hydratase / 3-hydroxybutyryl-CoA epimerase: G5B39_00385.
* (S)-3-Hydroxybutanoyl-CoA <=> Acetoacetyl-CoA. (S)-3-Hydroxybutanoyl-CoA + NAD+ <=> Acetoacetyl-CoA + NADH + H+ (R01975, EC 1.1.1.35). Catalysed by 3-hydroxyacyl-CoA dehydrogenase / enoyl-CoA hydratase / 3-hydroxybutyryl-CoA epimerase: G5B39_00385.
* Acetoacetyl-CoA <=> Acetyl-CoA. 2 Acetyl-CoA <=> CoA + Acetoacetyl-CoA (R00238, EC 2.3.1.9). Catalysed by acetyl-CoA C-acetyltransferase: G5B39_00375, G5B39_03550, G5B39_06890.
* Hexadecanoic acid => Palmitoyl-CoA. ATP + Hexadecanoic acid + CoA <=> AMP + Palmitoyl-CoA + Diphosphate (R01280, EC 6.2.1.3). Catalysed by long-chain-fatty-acid---CoA ligase: G5B39_03700.
* Hexadecanoyl-[acp] => 3-Oxostearoyl-[acp]. Hexadecanoyl-[acp] + Malonyl-[acyl-carrier protein] <=> 3-Oxostearoyl-[acp] + Acyl-carrier protein + CO2 (R07762, EC 2.3.1.179, 2.3.1.41). Catalysed by 3-oxoacyl-[acyl-carrier-protein] synthase I: fabB; 3-oxoacyl-[acyl-carrier-protein] synthase II: fabF.
* 3-Oxostearoyl-[acp] => (3R)-3-Hydroxyoctadecanoyl-[acyl-carrier protein]. 3-Oxostearoyl-[acp] + NADPH + H+ <=> (3R)-3-Hydroxyoctadecanoyl-[acyl-carrier protein] + NADP+ (R07763, EC 1.1.1.100). Catalysed by 3-oxoacyl-[acyl-carrier protein] reductase: fabG, G5B39_14915.
* (3R)-3-Hydroxyoctadecanoyl-[acyl-carrier protein] => (2E)-Octadecenoyl-[acp]. (3R)-3-Hydroxyoctadecanoyl-[acyl-carrier protein] <=> (2E)-Octadecenoyl-[acp] + H2O (R07764, EC 2.3.1.-, 4.2.1.-). Catalysed by 3-hydroxyacyl-[acyl-carrier-protein] dehydratase: fabZ.
* (2E)-Octadecenoyl-[acp] => Octadecanoyl-[acyl-carrier protein]. (2E)-Octadecenoyl-[acp] + NADH + H+ <=> Octadecanoyl-[acyl-carrier protein] + NAD+ (R07765, EC 1.3.1.9). Catalysed by enoyl-[acyl-carrier protein] reductase I: G5B39_05935, fabI.

[Modules complete in this genome]
* beta-Oxidation, acyl-CoA synthesis (M00086)
* Fatty acid biosynthesis, initiation (M00082)
* Fatty acid biosynthesis, elongation (M00083)
